Cardiolipin Biosynthesis CL(10:0/15:1(11Z)/18:0/25:1(9Z)) (SMP0004166, PW004964)

Organism: Saccharomyces cerevisiae
Category: Metabolite Pathway / Metabolic

Description
The biosynthesis of cardiolipin (CL) begins in the endoplasmic reticulum. Glycerone phosphate interacts with an NADPH resulting in the release of NADP and glycerol 3-phosphate. Glycerol 3-phosphate reacts with glycerol-3-phosphate O-acyltransferase resulting in the release of 1-acyl-sn-glycerol 3-phosphate (lysophosphatidic acid or LysoPA). The resulting compound reacts with an acyl-CoA via lysophosphatidate acyltransferase, resulting in the release of a phosphatidic acid (PA or 1,2-diacyl-sn-glycerol 3-phosphate). Phosphatidic acid is transported to the mitochondrial outer membrane. Once in, it gets transported into the mitochondrial inner membrane. The phosphatidic acid reacts with cytidine triphosphate through a phosphatidate cytidyltransferase resulting in the release of a CDP-diacylglycerol (CDP-DG). The resulting compound reacts with a glycerol 3-phosphate through a CDP-diacylglycerol-glycerol-3-phosphate 3-phosphatidyltransferase resulting in the release of cytidine monophosphate and phosphatidylglycerophosphate (PGP). PGP reacts with phosphatidylglycerophosphatase GEP4 resulting in the release of phosphatidylglycerol (PG). PG reacts with a CDP-DG through a cardiolipin synthase resulting in the release of CL and cytidine monophosphate. Cardiolipin remodelling begins with the removal of an acyl chain to form 1-monolysocardiolipin (1-MLCL) via the lipase Cld1p. This is followed by the enzyme Taz1p transferring an acyl chain from a phospholipid (e.g. phosphatidylcholine) to reform cardiolipin.

Reactions
1. Hydrogen Ion + Glycerone phosphate + NADPH => NADP + Glycerol 3-phosphate
2. (2E)-Hexadecenoyl-CoA + Glycerol 3-phosphate => Coenzyme A + 1-palmitoylglycerol 3-phosphate; catalyst: Glycerol-3-phosphate O-acyltransferase (GPT2, SCT1)
3. Palmityl-CoA + 1-palmitoylglycerol 3-phosphate => Coenzyme A + PA(10:0/15:1(11Z)); catalyst: oleoyl-CoA: lysophosphatidate acyltransferase (LOA1, ALE1, TGL4, SLC1, TGL5)
4. Transport: PA(10:0/15:1(11Z)) [Mitochondrial Outer Membrane] => PA(10:0/15:1(11Z)) [Inner Membrane]; transporter: Ups1/Mdm35p heterodimer (UPS1, MDM35)
5. Transport: PA(10:0/15:1(11Z)) [Endoplasmic Reticulum] => PA(10:0/15:1(11Z)) [Mitochondrial Outer Membrane]; transporter: ERMES COMPLEX (MMM1, MDM12, MDM10, MDM34)
6. Cytidine triphosphate + Hydrogen Ion + PA(10:0/15:1(11Z)) => Pyrophosphate + CDP-DG(10:0/15:1(11Z)); catalyst: Phosphatidate cytidylyltransferase (CDS1, TAM41); EC 2.7.7.41
7. Glycerol 3-phosphate + CDP-DG(10:0/15:1(11Z)) => Cytidine monophosphate + PGP(16:0/16:0) + Hydrogen Ion; catalyst: CDP-diacylglycerol--glycerol-3-phosphate 3-phosphatidyltransferase (PGS1); EC 2.7.8.5
8. Water + PGP(16:0/16:0) => PG(16:0/16:0) + Phosphate; catalyst: Phosphatidylglycerophosphatase GEP4, mitochondrial (GEP4); EC 3.1.3.27
9. PG(16:0/16:0) + CDP-DG(18:0/25:1(9Z)) => Cytidine monophosphate + Hydrogen Ion + CL(10:0/15:1(11Z)/18:0/25:1(9Z)); catalyst: Cardiolipin synthase (CMP-forming) (CRD1); EC 2.7.8.41
10. CL(10:0/15:1(11Z)/18:0/25:1(9Z)) => CL(10:0/15:1(11Z)/18:0/25:1(9Z)) (the change is not specified)
11. CL(10:0/15:1(11Z)/18:0/25:1(9Z)) => 1-MLCL(0:0/16:0/16:0/16:0); catalyst: lipase Cldp1 (CENPK1137D_3078)
12. 1-MLCL(0:0/16:0/16:0/16:0) => 2-MLCL(16:0/16:0/16:0/0:0)
13. 2-MLCL(16:0/16:0/16:0/0:0) => 2-MLCL(16:0/16:0/16:0/0:0) (the change is not specified)
14. 2-MLCL(16:0/16:0/16:0/0:0) => CL(10:0/15:1(11Z)/18:0/25:1(9Z)); catalyst: transacylase Taz1p (CENPK1137D_1833)

Proteins
Glycerol-3-phosphate O-acyltransferase 2 (GPT2, P36148); Glycerol-3-phosphate O-acyltransferase 1 (SCT1, P32784); acyl-CoA:lyso-phospholipid acyltransferase (ALE1, Q08548); Probable 1-acyl-sn-glycerol-3-phosphate acyltransferase (SLC1, P33333); Lipase 4 (TGL4, P36165); Lysophosphatidic acid:oleoyl-CoA acyltransferase 1 (LOA1, Q06508); Lipase 5 (TGL5, Q12043); CDP-diacylglycerol--glycerol-3-phosphate 3-phosphatidyltransferase (PGS1, P25578); Phosphatidate cytidylyltransferase, mitochondrial (TAM41, P53230); Phosphatidylglycerophosphatase GEP4, mitochondrial (GEP4, P38812); Protein UPS1, mitochondrial (UPS1, Q05776); Mitochondrial distribution and morphology protein 34 (MDM34, P53083); Phosphatidate cytidylyltransferase (CDS1, P38221); Mitochondrial distribution and morphology protein 35 (MDM35, O60200); Maintenance of mitochondrial morphology protein 1 (MMM1, P41800); Mitochondrial distribution and morphology protein 10 (MDM10, P18409); Mitochondrial distribution and morphology protein 12 (MDM12, Q92328); Cardiolipin synthase (CMP-forming) (CRD1, Q07560); lipase Cldp1 (CENPK1137D_3078, N1P9W4); transacylase Taz1p (CENPK1137D_1833, N1NWI7)

Metabolites
(2E)-Hexadecenoyl-CoA; 1-MLCL(0:0/16:0/16:0/16:0); 1-palmitoylglycerol 3-phosphate; 2-MLCL(16:0/16:0/16:0/0:0); CDP-DG(10:0/15:1(11Z)); CDP-DG(18:0/25:1(9Z)); CL(10:0/15:1(11Z)/18:0/25:1(9Z)); Coenzyme A; Cytidine monophosphate; Cytidine triphosphate; Glycerol 3-phosphate; Glycerone phosphate; Hydrogen Ion; NADP; NADPH; PA(10:0/15:1(11Z)); PG(16:0/16:0); PGP(16:0/16:0); Palmityl-CoA; Phosphate; Pyrophosphate; Water

References
PMID 8196651, PMID 7961476, PMID 15210723, PMID 7476212, PMID 8789261, PMID 9169874, PMID 11544256, PMID 8196765, PMID 24374639, PMID 7608137, PMID 1332308, PMID 8972579, PMID 8203164